filtered-Reactions.tbl (DriesClose/Validation-PaRMMoSaHN): norspermidine biosynthesis
Organism: an organism or community that the file does not name
3 reactions and 3 genes.

1. ATP:L-aspartate 4-phosphotransferase, EC 2.7.2.4
   ATP + L-Aspartate <-> ADP + 4-Phospho-L-aspartate  (cytosol)
   Genes: MAHDIM_04450

2. L-Aspartate-4-semialdehyde:NADP+ oxidoreductase (phosphorylating), EC 1.2.1.11
   Phosphate + NADP + L-Aspartate4-semialdehyde <-> H+ + NADPH + 4-Phospho-L-aspartate  (cytosol)
   Genes: MAHDIM_09135

3. L-2,4-diaminobutyrate:2-oxoglutarate 4-aminotransferase, EC 2.6.1.76
   L-Glutamate + L-Aspartate4-semialdehyde <-> 2-Oxoglutarate + L-2,4-Diaminobutyrate  (cytosol)
   Genes: MAHDIM_04745